# Cardiolipin Biosynthesis CL(14:0/18:3(9Z,12Z,15Z)/20:0/20:5(5Z,8Z,11Z,14Z,17Z)) (SMP0083283, PW084301)

Organism: Caenorhabditis elegans
Category: Metabolite Pathway / Metabolic

## Summary
Cardiolipin (CL) is an important component of the inner mitochondrial membrane where it constitutes about 20% of the total lipid composition. It is essential for the optimal function of numerous enzymes that are involved in mitochondrial energy metabolism (Wikipedia). Cardiolipin biosynthesis occurs mainly in the mitochondria, but there also exists an alternative synthesis route for CDP-diacylglycerol that takes place in the endoplasmic reticulum. This second route may supplement this pathway. All membrane-localized enzymes are coloured dark green in the image. First, dihydroxyacetone phosphate (or glycerone phosphate) from glycolysis is used by the cytosolic enzyme glycerol-3-phosphate dehydrogenase [NAD(+)] to synthesize sn-glycerol 3-phosphate. Second, the mitochondrial outer membrane enzyme glycerol-3-phosphate acyltransferase esterifies an acyl-group to the sn-1 position of sn-glycerol 3-phosphate to form 1-acyl-sn-glycerol 3-phosphate (lysophosphatidic acid or LPA). Third, the enzyme 1-acyl-sn-glycerol-3-phosphate acyltransferase converts LPA into phosphatidic acid (PA or 1,2-diacyl-sn-glycerol 3-phosphate) by esterifying an acyl-group to the sn-2 position of the glycerol backbone. PA is then transferred to the inner mitochondrial membrane to continue cardiolipin synthesis. Fourth, magnesium-dependent phosphatidate cytidylyltransferase catalyzes the conversion of PA into CDP-diacylglycerol. Fifth, CDP-diacylglycerol--glycerol-3-phosphate 3-phosphatidyltransferase synthesizes phosphatidylglycerophosphate (PGP). Sixth, phosphatidylglycerophosphatase and protein-tyrosine phosphatase dephosphorylates PGP to form phosphatidylglycerol (PG). Last, cardiolipin synthase catalyzes the synthesis of cardiolipin by transferring a phosphatidyl group from a second CDP-diacylglycerol to PG.

## Proteins
Probable glycerol-3-phosphate dehydrogenase 2 (gpdh-2, P34517); Probable cardiolipin synthase (CMP-forming) (crls-1, O01916); Uncharacterized protein (F13D11.3, Q19388); CDP-diacylglycerol--glycerol-3-phosphate 3-phosphatidyltransferase (pgs-1, Q9BL79); Phosphatidate cytidylyltransferase (cdgs-1, P53439); Putative 1-acyl-sn-glycerol-3-phosphate acyltransferase acl-1 (acl-1, Q93841); Probable glycerol-3-phosphate acyltransferase, mitochondrial (acl-6, Q22949)

## Metabolites
CDP-DG(14:0/18:3(9Z,12Z,15Z)); CDP-DG(20:0/20:5(5Z,8Z,11Z,14Z,17Z)); CL(14:0/18:3(9Z,12Z,15Z)/20:0/20:5(5Z,8Z,11Z,14Z,17Z)); Coenzyme A; Cytidine monophosphate; Cytidine triphosphate; Dihydroxyacetone phosphate; Glycerol 3-phosphate; Hydrogen Ion; LPA(14:0/0:0); NAD; NADH; PA(14:0/18:3(9Z,12Z,15Z)); PG(14:0/18:3(9Z,12Z,15Z)); PGP(14:0/18:3(9Z,12Z,15Z)); Phosphate; Pyrophosphate; Tetradecanoyl-CoA; Water; alpha-Linolenoyl-CoA

## Reactions
1. NADH + Dihydroxyacetone phosphate + Hydrogen Ion => NAD + Glycerol 3-phosphate; catalyst: Glycerol-3-phosphate dehydrogenase [NAD(+)], cytoplasmic (gpdh-2)
2. Tetradecanoyl-CoA + Glycerol 3-phosphate => Coenzyme A + LPA(14:0/0:0); catalyst: Probable glycerol-3-phosphate acyltransferase, mitochondrial (acl-6)
3. alpha-Linolenoyl-CoA + LPA(14:0/0:0) => Coenzyme A + PA(14:0/18:3(9Z,12Z,15Z)); catalyst: Putative 1-acyl-sn-glycerol-3-phosphate acyltransferase acl-1 (acl-1)
4. Transport: PA(14:0/18:3(9Z,12Z,15Z)) [Mitochondrial Outer Membrane] => PA(14:0/18:3(9Z,12Z,15Z)) [Mitochondrial Inner Membrane]
5. Cytidine triphosphate + PA(14:0/18:3(9Z,12Z,15Z)) => CDP-DG(14:0/18:3(9Z,12Z,15Z)) + Pyrophosphate; catalyst: Phosphatidate cytidylyltransferase (cdgs-1); EC 2.7.7.41
6. CDP-DG(14:0/18:3(9Z,12Z,15Z)) + Glycerol 3-phosphate => Cytidine monophosphate + PGP(14:0/18:3(9Z,12Z,15Z)); catalyst: CDP-diacylglycerol--glycerol-3-phosphate 3-phosphatidyltransferase (pgs-1); EC 2.7.8.5
7. Water + PGP(14:0/18:3(9Z,12Z,15Z)) => PG(14:0/18:3(9Z,12Z,15Z)) + Phosphate; catalyst: Uncharacterized protein (F13D11.3)
8. CDP-DG(20:0/20:5(5Z,8Z,11Z,14Z,17Z)) + PG(14:0/18:3(9Z,12Z,15Z)) => Cytidine monophosphate + CL(14:0/18:3(9Z,12Z,15Z)/20:0/20:5(5Z,8Z,11Z,14Z,17Z)); catalyst: Probable cardiolipin synthase (CMP-forming) (crls-1)

## Linked pathways
Glycolysis via Dihydroxyacetone phosphate

## References
PMID 22409430, PMID 28978773, PMID 26121959, PMID 7906398, PMID 9851916, PMID 24449268